A KEGG organism pathway
Organism: Burkholderia pseudomallei 1026b (Prokaryotes > Bacteria > Betaproteobacteria > Burkholderia)
Projected from a reference pathway through KEGG orthologs, so not all of it need apply to this organism.
Only part of this genome's gene assignments is listed here.

[Reaction sequence 1]
1) L-Glutamate => gamma-L-Glutamyl-L-cysteine. ATP + L-Glutamate + L-Cysteine <=> ADP + Orthophosphate + gamma-L-Glutamyl-L-cysteine (R00894, EC 6.3.2.2). Catalysed by glutamate---cysteine ligase: BP1026B_I0096, gshA (BP1026B_I3070); glutamate---cysteine ligase / carboxylate-amine ligase: BP1026B_I0001.
2) gamma-L-Glutamyl-L-cysteine => Glutathione. ATP + gamma-L-Glutamyl-L-cysteine + Glycine <=> ADP + Orthophosphate + Glutathione (R00497, EC 6.3.2.3). Catalysed by glutathione synthase: gshB (BP1026B_I3069).

[Further reactions]
* 5-Oxoproline => L-Glutamate. ATP + 5-Oxoproline + 2 H2O <=> ADP + Orthophosphate + L-Glutamate (R00251, EC 3.5.2.9). Catalysed by 5-oxoprolinase (ATP-hydrolysing) subunit A: BP1026B_I3255, BP1026B_II0221; 5-oxoprolinase (ATP-hydrolysing) subunit B: BP1026B_I3253; 5-oxoprolinase (ATP-hydrolysing) subunit C: BP1026B_I3254.
* NADPH + Glutathione disulfide => NADP+ + Glutathione. 2 Glutathione + NADP+ <=> Glutathione disulfide + NADPH + H+ (R00115, EC 1.8.1.7). Catalysed by glutathione reductase (NADPH): gor (BP1026B_I3212).
* Glutathione => Glutathione disulfide. Hydrogen peroxide + 2 Glutathione <=> Glutathione disulfide + 2 H2O (R00274, EC 1.11.1.9). Catalysed by glutathione peroxidase: gpo (BP1026B_I1221).
* Glutathione => Cys-Gly + L-Glutamate. Glutathione + H2O <=> Cys-Gly + L-Glutamate (R00494, EC 3.4.19.13). Catalysed by gamma-glutamyltranspeptidase / glutathione hydrolase: BP1026B_I2830, BP1026B_I3090, BP1026B_II1370.
* Cys-Gly => Glycine + L-Cysteine. Cys-Gly + H2O <=> L-Cysteine + Glycine (R00899, EC 3.4.11.1, 3.4.11.2). Catalysed by leucyl aminopeptidase: pepA (BP1026B_I2576); aminopeptidase N: BP1026B_I0206, pepN (BP1026B_I0768).
* Glutathione + L-Amino acid => (5-L-Glutamyl)-L-amino acid + Cys-Gly. Glutathione + L-Amino acid <=> Cys-Gly + (5-L-Glutamyl)-L-amino acid (R01262, EC 2.3.2.2). Catalysed by gamma-glutamyltranspeptidase / glutathione hydrolase: BP1026B_I2830, BP1026B_I3090, BP1026B_II1370.
* RX + Glutathione => R-S-Glutathione. RX + Glutathione <=> Halide + R-S-Glutathione (R03522, EC 2.5.1.18). Catalysed by glutathione S-transferase: BP1026B_I0419, BP1026B_I0940, BP1026B_I2317, BP1026B_I3248, BP1026B_II0015, BP1026B_II0706, BP1026B_II1463, BP1026B_II2109.
* R-S-Glutathione => R-S-Cysteinylglycine + L-Glutamate. R-S-Glutathione + H2O <=> R-S-Cysteinylglycine + L-Glutamate (R03916, EC 2.3.2.2). Catalysed by gamma-glutamyltranspeptidase / glutathione hydrolase: BP1026B_I2830, BP1026B_I3090, BP1026B_II1370.
* R-S-Cysteinylglycine => S-Substituted L-cysteine + Glycine. R-S-Cysteinylglycine + H2O <=> S-Substituted L-cysteine + Glycine (R04951, EC 3.4.11.1, 3.4.11.2). Catalysed by leucyl aminopeptidase: pepA; aminopeptidase N: BP1026B_I0206, pepN.
* Glutathione <=> Cys-Gly + 5-Oxoproline (R11861, EC 4.3.2.7). Catalysed by glutathione-specific gamma-glutamylcyclotransferase: BP1026B_I2853.
* Glutathione => Glutathione disulfide. 2 Glutathione + ROOH <=> Glutathione disulfide + H2O + ROH (R12578, EC 1.11.1.27). Catalysed by glutaredoxin/glutathione-dependent peroxiredoxin: BP1026B_I0288.
* NADP+ => NADPH. Isocitrate + NADP+ <=> 2-Oxoglutarate + CO2 + NADPH + H+ (R00267, EC 1.1.1.42). Catalysed by isocitrate dehydrogenase: icd (BP1026B_I2646).
* NADP+ => NADPH. 6-Phospho-D-gluconate + NADP+ <=> D-Ribulose 5-phosphate + CO2 + NADPH + H+ (R01528, EC 1.1.1.44). Catalysed by 6-phosphogluconate dehydrogenase: gnd (BP1026B_II1874).
* NADP+ => NADPH. beta-D-Glucose 6-phosphate + NADP+ <=> D-Glucono-1,5-lactone 6-phosphate + NADPH + H+ (R02736, EC 1.1.1.363, 1.1.1.49). Catalysed by glucose-6-phosphate 1-dehydrogenase: zwf (BP1026B_I0709).
* Putrescine => Spermidine. S-Adenosylmethioninamine + Putrescine <=> 5'-Methylthioadenosine + Spermidine (R01920, EC 2.5.1.16). Catalysed by spermidine synthase: speE (BP1026B_I0355), BP1026B_II1216.
* Cadaverine => Aminopropylcadaverine. S-Adenosylmethioninamine + Cadaverine <=> 5'-Methylthioadenosine + Aminopropylcadaverine (R08359, EC 2.5.1.16). Catalysed by spermidine synthase: speE, BP1026B_II1216.

This pathway is Glutathione metabolism - Burkholderia pseudomallei 1026b.
KEGG pathway bpz00480
Class: Metabolism > Metabolism of other amino acids

[Modules complete in this genome]
* Glutathione biosynthesis, glutamate => glutathione (M00118)
